Pathway: Microbial metabolism in diverse environments - Flagellimonas marinaquae (part 1 of 2)
KEGG pathway maqi01120
Organism: Flagellimonas marinaquae (Prokaryotes > Bacteria > Bacteroidota > Flagellimonas)
The steps and any description are KEGG's general ones. This genome's genes are matched to them by orthology.
Class: Pathway map

## Pentose phosphate pathway (Pentose phosphate cycle) (module M00004, complete in this genome)
1) beta-D-Glucose 6-phosphate <=> D-Glucono-1,5-lactone 6-phosphate. beta-D-Glucose 6-phosphate + NADP+ <=> D-Glucono-1,5-lactone 6-phosphate + NADPH + H+ (R02736, EC 1.1.1.363, 1.1.1.49). Catalysed by glucose-6-phosphate 1-dehydrogenase: zwf (LDL77_00335). Alternatively: beta-D-Glucose 6-phosphate + NAD+ <=> D-Glucono-1,5-lactone 6-phosphate + NADH + H+ (R10907, EC 1.1.1.363). Catalysed by glucose-6-phosphate 1-dehydrogenase: zwf.
2) D-Glucono-1,5-lactone 6-phosphate <=> 6-Phospho-D-gluconate. D-Glucono-1,5-lactone 6-phosphate + H2O <=> 6-Phospho-D-gluconate (R02035, EC 3.1.1.31). Catalysed by 6-phosphogluconolactonase: pgl (LDL77_00330); 6-phosphogluconolactonase: LDL77_09655.
3) 6-Phospho-D-gluconate <=> D-Ribulose 5-phosphate. 6-Phospho-D-gluconate + NADP+ <=> D-Ribulose 5-phosphate + CO2 + NADPH + H+ (R01528, EC 1.1.1.44). Catalysed by 6-phosphogluconate dehydrogenase: gndA (LDL77_00340). Alternatively: 6-Phospho-D-gluconate + NAD+ <=> D-Ribulose 5-phosphate + CO2 + NADH + H+ (R10221, EC 1.1.1.343). Catalysed by 6-phosphogluconate dehydrogenase: gndA.
4) D-Ribulose 5-phosphate <=> D-Xylulose 5-phosphate (R01529, EC 5.1.3.1). Catalysed by ribulose-phosphate 3-epimerase: rpe (LDL77_12765).
5) From the product of step 3: D-Ribulose 5-phosphate <=> D-Ribose 5-phosphate. D-Ribose 5-phosphate <=> D-Ribulose 5-phosphate (R01056, EC 5.3.1.6). Catalysed by ribose 5-phosphate isomerase B: rpiB (LDL77_08860).
6) D-Ribose 5-phosphate + D-Xylulose 5-phosphate <=> Sedoheptulose 7-phosphate + D-Glyceraldehyde 3-phosphate. Sedoheptulose 7-phosphate + D-Glyceraldehyde 3-phosphate <=> D-Ribose 5-phosphate + D-Xylulose 5-phosphate (R01641, EC 2.2.1.1). Catalysed by transketolase: LDL77_14080, LDL77_14085.
7) Sedoheptulose 7-phosphate + D-Glyceraldehyde 3-phosphate <=> D-Erythrose 4-phosphate + D-Fructose 6-phosphate (R08575, EC 2.2.1.2). Catalysed by transaldolase: fsa (LDL77_19540).
8) D-Erythrose 4-phosphate + D-Xylulose 5-phosphate <=> D-Fructose 6-phosphate + D-Glyceraldehyde 3-phosphate. D-Fructose 6-phosphate + D-Glyceraldehyde 3-phosphate <=> D-Erythrose 4-phosphate + D-Xylulose 5-phosphate (R01067, EC 2.2.1.1). Catalysed by transketolase: LDL77_14080, LDL77_14085.
9) D-Fructose 6-phosphate <=> alpha-D-Glucose 6-phosphate. alpha-D-Glucose 6-phosphate <=> D-Fructose 6-phosphate (R13199, EC 5.3.1.9). Catalysed by glucose-6-phosphate isomerase: pgi (LDL77_07525).
10) alpha-D-Glucose 6-phosphate <=> beta-D-Glucose 6-phosphate (R02739, EC 5.3.1.9). Catalysed by glucose-6-phosphate isomerase: pgi.

## CAM (Crassulacean acid metabolism), dark (module M00168, complete in this genome)
1) Phosphoenolpyruvate + CO2 <=> Oxaloacetate. Orthophosphate + Oxaloacetate <=> H2O + Phosphoenolpyruvate + CO2 (R00345, EC 4.1.1.31). Catalysed by phosphoenolpyruvate carboxylase: LDL77_13265.
2) Oxaloacetate <=> (S)-Malate. (S)-Malate + NAD+ <=> Oxaloacetate + NADH + H+ (R00342, EC 1.1.1.37). Catalysed by malate dehydrogenase: mdh (LDL77_04185).

## CAM (Crassulacean acid metabolism), light (module M00169, complete in this genome)
1) (S)-Malate <=> Pyruvate + CO2. (S)-Malate + NADP+ <=> Pyruvate + CO2 + NADPH + H+ (R00216, EC 1.1.1.40). Catalysed by malate dehydrogenase (oxaloacetate-decarboxylating)(NADP+): LDL77_11895.
2) Pyruvate <=> Phosphoenolpyruvate. ATP + Pyruvate + Orthophosphate <=> AMP + Phosphoenolpyruvate + Diphosphate (R00206, EC 2.7.9.1). Catalysed by pyruvate, orthophosphate dikinase: ppdK (LDL77_16530).

## Reductive pentose phosphate cycle (Calvin cycle) (module M00165, partly present)
1) CO2 + D-Ribulose 1,5-bisphosphate <=> 3-Phospho-D-glycerate. Reaction R00024. No gene is listed for this step.
2) 3-Phospho-D-glycerate <=> 3-Phospho-D-glyceroyl phosphate. ATP + 3-Phospho-D-glycerate <=> ADP + 3-Phospho-D-glyceroyl phosphate (R01512, EC 2.7.2.3). Catalysed by phosphoglycerate kinase: LDL77_09010.
3) 3-Phospho-D-glyceroyl phosphate <=> D-Glyceraldehyde 3-phosphate. D-Glyceraldehyde 3-phosphate + Orthophosphate + NAD+ <=> 3-Phospho-D-glyceroyl phosphate + NADH + H+ (R01061, EC 1.2.1.12, 1.2.1.59). Catalysed by glyceraldehyde 3-phosphate dehydrogenase (phosphorylating): LDL77_00050, gap (LDL77_13100), gap (LDL77_16945); glyceraldehyde-3-phosphate dehydrogenase (NAD(P)+) (phosphorylating): LDL77_01660. Alternatively: D-Glyceraldehyde 3-phosphate + Orthophosphate + NADP+ <=> 3-Phospho-D-glyceroyl phosphate + NADPH + H+ (R01063, EC 1.2.1.59). Catalysed by glyceraldehyde-3-phosphate dehydrogenase (NAD(P)+) (phosphorylating): LDL77_01660.
4) D-Glyceraldehyde 3-phosphate <=> Glycerone phosphate (R01015, EC 5.3.1.1). Catalysed by triosephosphate isomerase (TIM): tpiA (LDL77_04010).
5) D-Glyceraldehyde 3-phosphate + Glycerone phosphate <=> D-Fructose 1,6-bisphosphate. D-Fructose 1,6-bisphosphate <=> Glycerone phosphate + D-Glyceraldehyde 3-phosphate (R01068, EC 4.1.2.13). Catalysed by fructose-bisphosphate aldolase, class II: fbaA (LDL77_12805); fructose-bisphosphate aldolase, class I: LDL77_01665.
6) D-Fructose 1,6-bisphosphate <=> D-Fructose 6-phosphate. D-Fructose 1,6-bisphosphate + H2O <=> D-Fructose 6-phosphate + Orthophosphate (R00762, EC 3.1.3.11). Catalysed by fructose-1,6-bisphosphatase I: fbp (LDL77_10590).
7) D-Fructose 6-phosphate + D-Glyceraldehyde 3-phosphate <=> D-Erythrose 4-phosphate + D-Xylulose 5-phosphate. Reaction R01067 (LDL77_14080, LDL77_14085), as in step 8 of module M00004.
8) D-Erythrose 4-phosphate + Glycerone phosphate <=> Sedoheptulose 1,7-bisphosphate. Sedoheptulose 1,7-bisphosphate <=> Glycerone phosphate + D-Erythrose 4-phosphate (R01829, EC 4.1.2.13). Catalysed by fructose-bisphosphate aldolase, class II: fbaA; fructose-bisphosphate aldolase, class I: LDL77_01665.
9) From the product of step 7: D-Erythrose 4-phosphate + D-Fructose 6-phosphate <=> Sedoheptulose 7-phosphate + D-Glyceraldehyde 3-phosphate. Reaction R08575 (fsa), as in step 7 of module M00004.
10) From the product of step 8: Sedoheptulose 1,7-bisphosphate <=> Sedoheptulose 7-phosphate. Reaction R01845. No gene is listed for this step.
11) Sedoheptulose 7-phosphate + D-Glyceraldehyde 3-phosphate <=> D-Ribose 5-phosphate + D-Xylulose 5-phosphate. Reaction R01641 (LDL77_14080, LDL77_14085), as in step 6 of module M00004.
12) D-Ribose 5-phosphate <=> D-Ribulose 5-phosphate. Reaction R01056 (rpiB), as in step 5 of module M00004.
13) From the product of step 11: D-Xylulose 5-phosphate <=> D-Ribulose 5-phosphate. Reaction R01529 (rpe), as in step 4 of module M00004.
14) D-Ribulose 5-phosphate <=> D-Ribulose 1,5-bisphosphate. Reaction R01523. No gene is listed for this step.

## Reductive citrate cycle (Arnon-Buchanan cycle) (module M00173, partly present)
1) Acetyl-CoA <=> Pyruvate. Reaction R01196 or R10866. No gene is listed for this step.
2) Pyruvate <=> Phosphoenolpyruvate. ATP + Pyruvate + H2O <=> AMP + Phosphoenolpyruvate + Orthophosphate (R00199, EC 2.7.9.2). Catalysed by pyruvate, water dikinase: LDL77_10330. Alternatively: Reaction R00206 (ppdK), as in step 2 of module M00169.
3) Phosphoenolpyruvate <=> Oxaloacetate. Reaction R00345 (LDL77_13265), as in step 1 of module M00168.
- Alternative to steps 2-3: Pyruvate <=> Oxaloacetate. ATP + Pyruvate + HCO3- <=> ADP + Orthophosphate + Oxaloacetate (R00344, EC 6.4.1.1). Catalysed by pyruvate carboxylase subunit A: accC (LDL77_02850).
4) Oxaloacetate <=> (S)-Malate. Reaction R00342 (mdh), as in step 2 of module M00168.
5) (S)-Malate <=> Fumarate. (S)-Malate <=> Fumarate + H2O (R01082, EC 4.2.1.2). Catalysed by fumarate hydratase, class II: fumC (LDL77_17565).
6) Fumarate <=> Succinate. Quinone + Succinate <=> Hydroquinone + Fumarate (R02164, EC 1.3.5.1). Catalysed by succinate dehydrogenase flavoprotein subunit: LDL77_09410; succinate dehydrogenase iron-sulfur subunit: LDL77_09405; succinate dehydrogenase cytochrome b subunit: LDL77_09415.
7) Succinate <=> Succinyl-CoA. ATP + Succinate + CoA <=> ADP + Orthophosphate + Succinyl-CoA (R00405, EC 6.2.1.5). Catalysed by succinyl-CoA synthetase alpha subunit: sucD (LDL77_18045); succinyl-CoA synthetase beta subunit: sucC (LDL77_03410).
8) Succinyl-CoA <=> 2-Oxoglutarate. Reaction R01197. No gene is listed for this step.
9) 2-Oxoglutarate <=> Isocitrate. Isocitrate + NADP+ <=> 2-Oxoglutarate + CO2 + NADPH + H+ (R00267, EC 1.1.1.42). Catalysed by isocitrate dehydrogenase: LDL77_00070.
10) Isocitrate <=> cis-Aconitate. Isocitrate <=> cis-Aconitate + H2O (R01900, EC 4.2.1.3). Catalysed by aconitate hydratase: acnA (LDL77_02620), LDL77_13730.
11) cis-Aconitate <=> Citrate. Citrate <=> cis-Aconitate + H2O (R01325, EC 4.2.1.3). Catalysed by aconitate hydratase: acnA, LDL77_13730.
12) Citrate <=> (3S)-Citryl-CoA. Reaction R01322. No gene is listed for this step.
13) (3S)-Citryl-CoA <=> Oxaloacetate + Acetyl-CoA. Reaction R00354. No gene is listed for this step.

## Semi-phosphorylative Entner-Doudoroff pathway, gluconate => glycerate-3P (module M00308, partly present)
1) D-Gluconic acid <=> 2-Dehydro-3-deoxy-D-gluconate. Reaction R01538. No gene is listed for this step.
2) 2-Dehydro-3-deoxy-D-gluconate <=> 2-Dehydro-3-deoxy-6-phospho-D-gluconate. ATP + 2-Dehydro-3-deoxy-D-gluconate <=> ADP + 2-Dehydro-3-deoxy-6-phospho-D-gluconate (R01541, EC 2.7.1.45). Catalysed by 2-dehydro-3-deoxygluconokinase: LDL77_02480, LDL77_05575, LDL77_13825.
3) 2-Dehydro-3-deoxy-6-phospho-D-gluconate <=> D-Glyceraldehyde 3-phosphate + Pyruvate (R05605, EC 4.1.2.14). Catalysed by 2-dehydro-3-deoxyphosphogluconate aldolase / (4S)-4-hydroxy-2-oxoglutarate aldolase: LDL77_02475, LDL77_05570, LDL77_13855.
4) D-Glyceraldehyde 3-phosphate <=> 3-Phospho-D-glyceroyl phosphate. Reaction R01061 (LDL77_00050, gap, LDL77_01660), as in step 3 of module M00165. Alternatively: Reaction R01063 (LDL77_01660), as in step 3 of module M00165.
5) 3-Phospho-D-glyceroyl phosphate <=> 3-Phospho-D-glycerate. Reaction R01512 (LDL77_09010), as in step 2 of module M00165.

## Assimilatory sulfate reduction, sulfate => H2S (module M00176, partly present)
1) Sulfate <=> Adenylyl sulfate. ATP + Sulfate <=> Diphosphate + Adenylyl sulfate (R00529, EC 2.7.7.4). Catalysed by sulfate adenylyltransferase subunit 1: LDL77_12410; sulfate adenylyltransferase subunit 2: cysD (LDL77_12405).
2) Adenylyl sulfate <=> 3'-Phosphoadenylyl sulfate. Reaction R00509. No gene is listed for this step.
3) 3'-Phosphoadenylyl sulfate <=> Sulfite. Thioredoxin + 3'-Phosphoadenylyl sulfate <=> Thioredoxin disulfide + Sulfite + Adenosine 3',5'-bisphosphate (R02021, EC 1.8.4.8). Catalysed by phosphoadenosine phosphosulfate reductase: LDL77_12400.
4) Sulfite <=> Hydrogen sulfide. Hydrogen sulfide + 6 Oxidized ferredoxin + 3 H2O <=> Sulfite + 6 Reduced ferredoxin + 6 H+ (R00859, EC 1.8.7.1). Catalysed by sulfite reductase (ferredoxin): LDL77_12415.

## Assimilatory nitrate reduction, nitrate => ammonia (module M00531, partly present)
1) Nitrate <=> Nitrite. Nitrite + H2O + 2 Oxidized ferredoxin <=> Nitrate + 2 Reduced ferredoxin (R00791, EC 1.7.7.2). Catalysed by ferredoxin-nitrate reductase: LDL77_16800.
2) Nitrite <=> Ammonia. Ammonia + 3 NAD+ + 2 H2O <=> Nitrite + 3 NADH + 3 H+ (R00787, EC 1.7.1.15). Catalysed by nitrite reductase (NADH) large subunit: nirB (LDL77_16775); nitrite reductase (NADH) small subunit: nirD (LDL77_16770).

## Sulfur oxidation, tetrathionate intermediate (S4I) pathway, thiosulfate => sulfur + sulfate + thiosulfate (module M00984, partly present)
1) Thiosulfate <=> Tetrathionate. 2 Thiosulfate + Decylubiquinone <=> Tetrathionate + Decylubiquinol (R07177, EC 1.8.5.2). Catalysed by thiosulfate dehydrogenase (quinone) large subunit: LDL77_13690. Alternatively: 2 Thiosulfate + 2 Ferricytochrome c <=> Tetrathionate + 2 Ferrocytochrome c (R00029, EC 1.8.2.2). Catalysed by thiosulfate dehydrogenase: LDL77_11870.
2) Tetrathionate <=> Sulfur + Thiosulfate + Sulfate. Reaction R13400. No gene is listed for this step.

## Further reactions
- Acetyl-CoA <=> Malonyl-CoA. ATP + Acetyl-CoA + HCO3- <=> ADP + Orthophosphate + Malonyl-CoA (R00742, EC 6.4.1.2). Catalysed by acetyl-CoA carboxylase, biotin carboxylase subunit: accC (LDL77_08180); acetyl-CoA carboxylase carboxyl transferase subunit alpha: LDL77_14100; acetyl-CoA carboxylase carboxyl transferase subunit beta: accD (LDL77_12800); acetyl-CoA carboxylase biotin carboxyl carrier protein: accB (LDL77_08175).
- Propanoyl-CoA <=> (S)-Methylmalonyl-CoA. ATP + Propanoyl-CoA + HCO3- <=> ADP + Orthophosphate + (S)-Methylmalonyl-CoA (R01859, EC 6.4.1.3). Catalysed by propionyl-CoA carboxylase beta subunit: LDL77_02845.
- (S)-Methylmalonyl-CoA <=> (R)-Methylmalonyl-CoA. (R)-Methylmalonyl-CoA <=> (S)-Methylmalonyl-CoA (R02765, EC 5.1.99.1). Catalysed by methylmalonyl-CoA/ethylmalonyl-CoA epimerase: mce (LDL77_08780).
- (R)-Methylmalonyl-CoA <=> Succinyl-CoA (R00833, EC 5.4.99.2). Catalysed by methylmalonyl-CoA mutase: LDL77_02870, scpA (LDL77_02875).
- (S)-3-Hydroxybutanoyl-CoA <=> Acetoacetyl-CoA. (S)-3-Hydroxybutanoyl-CoA + NAD+ <=> Acetoacetyl-CoA + NADH + H+ (R01975, EC 1.1.1.35). Catalysed by 3-hydroxyacyl-CoA dehydrogenase: LDL77_00610.
- Acetoacetyl-CoA <=> Acetyl-CoA. 2 Acetyl-CoA <=> CoA + Acetoacetyl-CoA (R00238, EC 2.3.1.16, 2.3.1.9). Catalysed by acetyl-CoA C-acetyltransferase: LDL77_15385; acetyl-CoA acyltransferase: LDL77_00615.
- (2S)-Ethylmalonyl-CoA <=> (2R)-Ethylmalonyl-CoA (R09979, EC 5.1.99.1). Catalysed by methylmalonyl-CoA/ethylmalonyl-CoA epimerase: mce.
- Oxaloacetate + Acetyl-CoA <=> Citrate. Citrate + CoA <=> Acetyl-CoA + H2O + Oxaloacetate (R00351, EC 2.3.3.1). Catalysed by citrate synthase: LDL77_04965.
- Isocitrate <=> Oxalosuccinate. Isocitrate + NADP+ <=> Oxalosuccinate + NADPH + H+ (R01899, EC 1.1.1.42). Catalysed by isocitrate dehydrogenase: LDL77_00070.
- Oxalosuccinate <=> 2-Oxoglutarate. Oxalosuccinate <=> 2-Oxoglutarate + CO2 (R00268, EC 1.1.1.42). Catalysed by isocitrate dehydrogenase: LDL77_00070.
- 2-Oxoglutarate <=> L-Glutamate. L-Glutamate + NADP+ + H2O <=> 2-Oxoglutarate + Ammonia + NADPH + H+ (R00248, EC 1.4.1.13, 1.4.1.4). Catalysed by glutamate dehydrogenase (NADP+): gdhA (LDL77_07595); glutamate synthase (NADPH) large chain: gltB (LDL77_05635); glutamate synthase (NADPH) small chain: LDL77_05640.
- Glutaryl-CoA <=> Crotonoyl-CoA. Glutaryl-CoA + Electron-transferring flavoprotein <=> Crotonoyl-CoA + Reduced electron-transferring flavoprotein + CO2 (R02488, EC 1.3.8.6). Catalysed by glutaryl-CoA dehydrogenase: LDL77_11145.
- L-2-Aminoadipate 6-semialdehyde <=> L-2-Aminoadipate (R13037). Catalysed by L-aminoadipate-semialdehyde dehydrogenase: LDL77_07740.
- Glycine <=> L-Serine. 5,10-Methylenetetrahydrofolate + Glycine + H2O <=> Tetrahydrofolate + L-Serine (R00945, EC 2.1.2.1). Catalysed by glycine hydroxymethyltransferase: LDL77_19590.
- D-Glycerate <=> 2-Phospho-D-glycerate. D-Glycerate + ATP <=> 2-Phospho-D-glycerate + ADP (R08572, EC 2.7.1.165). Catalysed by glycerate 2-kinase: LDL77_10470.
- 2-Phospho-D-glycerate <=> Phosphoenolpyruvate. 2-Phospho-D-glycerate <=> Phosphoenolpyruvate + H2O (R00658, EC 4.2.1.11). Catalysed by enolase 1/2/3: eno (LDL77_04975).
- Phenylacetyl-CoA <=> 2-(1,2-Epoxy-1,2-dihydrophenyl)acetyl-CoA. Phenylacetyl-CoA + Oxygen + NADPH + H+ <=> 2-(1,2-Epoxy-1,2-dihydrophenyl)acetyl-CoA + H2O + NADP+ (R09838, EC 1.14.13.149). Catalysed by ring-1,2-phenylacetyl-CoA epoxidase subunit PaaE: LDL77_09195.
- (3S)-3-Hydroxyadipyl-CoA <=> 3-Oxoadipyl-CoA. (3S)-3-Hydroxyadipyl-CoA + NAD+ <=> 3-Oxoadipyl-CoA + NADH + H+ (R06941, EC 1.1.1.157). Catalysed by 3-hydroxybutyryl-CoA dehydrogenase: LDL77_19660.
- 3-Oxoadipyl-CoA <=> Succinyl-CoA. Succinyl-CoA + Acetyl-CoA <=> CoA + 3-Oxoadipyl-CoA (R00829, EC 2.3.1.16). Catalysed by acetyl-CoA acyltransferase: LDL77_00615.
- Benzoate <=> (1R,6S)-1,6-Dihydroxycyclohexa-2,4-diene-1-carboxylate. Benzoate + NADH + H+ + Oxygen <=> (1R,6S)-1,6-Dihydroxycyclohexa-2,4-diene-1-carboxylate + NAD+ (R05621, EC 1.14.12.10). Catalysed by benzoate/toluate 1,2-dioxygenase reductase component: LDL77_18340.
- Toluate <=> cis-1,2-Dihydroxy-4-methylcyclohexa-3,5-diene-1-carboxylate. Toluate + Oxygen + NADH + H+ <=> cis-1,2-Dihydroxy-4-methylcyclohexa-3,5-diene-1-carboxylate + NAD+ (R05290, EC 1.14.12.-). Catalysed by benzoate/toluate 1,2-dioxygenase reductase component: LDL77_18340.
- o-Toluate <=> 1,2-Dihydroxy-6-methylcyclohexa-3,5-dienecarboxylate. o-Toluate + Oxygen + NADH + H+ <=> 1,2-Dihydroxy-6-methylcyclohexa-3,5-dienecarboxylate + NAD+ (R05428, EC 1.14.12.-). Catalysed by benzoate/toluate 1,2-dioxygenase reductase component: LDL77_18340.
- m-Methylbenzoate <=> 1,6-Dihydroxy-5-methylcyclohexa-2,4-dienecarboxylate. m-Methylbenzoate + NADH + Oxygen + H+ <=> 1,6-Dihydroxy-5-methylcyclohexa-2,4-dienecarboxylate + NAD+ (R05665, EC 1.14.12.-). Catalysed by benzoate/toluate 1,2-dioxygenase reductase component: LDL77_18340.
- Coenzyme M 7-mercaptoheptanoylthreonine-phosphate heterodisulfide <=> Coenzyme B + Coenzyme M. Coenzyme M 7-mercaptoheptanoylthreonine-phosphate heterodisulfide + Dihydromethanophenazine <=> Coenzyme B + Coenzyme M + Methanophenazine (R04540, EC 1.8.98.1). Catalysed by heterodisulfide reductase subunit D: LDL77_16980.
- Acetate <=> Acetyl phosphate. ATP + Acetate <=> ADP + Acetyl phosphate (R00315, EC 2.7.2.1). Catalysed by acetate kinase: LDL77_01695.
- Acetate <=> Acetyl-CoA. ATP + Acetate + CoA <=> AMP + Diphosphate + Acetyl-CoA (R00235, EC 6.2.1.1). Catalysed by acetyl-CoA synthetase: acs (LDL77_03565).
- Formate + Tetrahydrofolate <=> 10-Formyltetrahydrofolate. Tetrahydrofolate + Formate + ATP <=> ADP + Orthophosphate + 10-Formyltetrahydrofolate (R00943, EC 6.3.4.3). Catalysed by formate--tetrahydrofolate ligase: LDL77_07440.
- 10-Formyltetrahydrofolate <=> 5,10-Methenyltetrahydrofolate. 5,10-Methenyltetrahydrofolate + H2O <=> 10-Formyltetrahydrofolate + H+ (R01655, EC 3.5.4.9). Catalysed by methylenetetrahydrofolate dehydrogenase (NADP+) / methenyltetrahydrofolate cyclohydrolase: folD (LDL77_04885).
- 5,10-Methenyltetrahydrofolate <=> 5,10-Methylenetetrahydrofolate. 5,10-Methylenetetrahydrofolate + NADP+ <=> 5,10-Methenyltetrahydrofolate + NADPH (R01220, EC 1.5.1.5). Catalysed by methylenetetrahydrofolate dehydrogenase (NADP+) / methenyltetrahydrofolate cyclohydrolase: folD.
- 5,10-Methylenetetrahydrofolate <=> 5-Methyltetrahydrofolate. 5-Methyltetrahydrofolate + NAD+ <=> 5,10-Methylenetetrahydrofolate + NADH + H+ (R07168, EC 1.5.1.54). Catalysed by methylenetetrahydrofolate reductase (NADH): metF (LDL77_12450).
- (2R)-3-Sulfolactate <=> 3-Sulfopyruvate. (2R)-3-Sulfolactate + NAD+ <=> 3-Sulfopyruvate + NADH + H+ (R07136, EC 1.1.1.37). Catalysed by malate dehydrogenase: mdh.
- D-Galactonate <=> 2-Dehydro-3-deoxy-D-galactonate. D-Galactonate <=> 2-Dehydro-3-deoxy-D-galactonate + H2O (R03033, EC 4.2.1.6). Catalysed by galactonate dehydratase: LDL77_13985.
- L-Aspartate <=> 4-Phospho-L-aspartate. ATP + L-Aspartate <=> ADP + 4-Phospho-L-aspartate (R00480, EC 2.7.2.4). Catalysed by aspartate kinase: LDL77_10600; bifunctional aspartokinase / homoserine dehydrogenase 1: thrA (LDL77_12380), thrA (LDL77_15345).
- 4-Phospho-L-aspartate <=> L-Aspartate 4-semialdehyde. L-Aspartate 4-semialdehyde + Orthophosphate + NADP+ <=> 4-Phospho-L-aspartate + NADPH + H+ (R02291, EC 1.2.1.11). Catalysed by aspartate-semialdehyde dehydrogenase: LDL77_08100.
- L-Ribulose 5-phosphate <=> D-Xylulose 5-phosphate (R05850, EC 5.1.3.4). Catalysed by L-ribulose-5-phosphate 4-epimerase: LDL77_04700.
- D-Galacturonate <=> D-Tagaturonate (R01983, EC 5.3.1.12). Catalysed by glucuronate isomerase: uxaC (LDL77_05580), uxaC (LDL77_13860).
- D-Fructose 6-phosphate <=> D-Fructose 1,6-bisphosphate. ATP + D-Fructose 6-phosphate <=> ADP + D-Fructose 1,6-bisphosphate (R00756, EC 2.7.1.11). Catalysed by 6-phosphofructokinase 1: LDL77_01700, LDL77_11495, pfkA (LDL77_16940).
- Oxaloacetate <=> Phosphoenolpyruvate. ATP + Oxaloacetate <=> ADP + Phosphoenolpyruvate + CO2 (R00341, EC 4.1.1.49). Catalysed by phosphoenolpyruvate carboxykinase (ATP): pckA (LDL77_06990), pckA (LDL77_11490).
- Acetaldehyde <=> Acetate. Acetaldehyde + NAD+ + H2O <=> Acetate + NADH + H+ (R00710, EC 1.2.1.3). Catalysed by aldehyde dehydrogenase (NAD+): LDL77_18365.
- Acetaldehyde <=> Acetate. Acetaldehyde + NADP+ + H2O <=> Acetate + NADPH + H+ (R00711, EC 1.2.1.-). Catalysed by aldehyde dehydrogenase: LDL77_04140.
- Fumarate + Acetoacetate <=> 4-Fumarylacetoacetate. Acetoacetate + Fumarate <=> 4-Fumarylacetoacetate + H2O (R01364, EC 3.7.1.2). Catalysed by fumarylacetoacetase: fahA (LDL77_11680).
- Pyruvate <=> Phosphoenolpyruvate. ATP + Pyruvate <=> ADP + Phosphoenolpyruvate (R00200, EC 2.7.1.40). Catalysed by pyruvate kinase: pyk (LDL77_07920).
